filtered-Reactions.tbl (DriesClose/Validation-PaRMMoSaHN): L-tryptophan degradation V (side chain pathway)
Organism: an organism or community that the file does not name
22 reactions and 6 genes.

reaction | equation | compartment | EC | gene rule | PMID
Ethanol:NAD+ oxidoreductase | NAD + Ethanol ⇌ H+ + NADH + Acetaldehyde | cytosol | 1.1.1.1 | BCPNCO_19285 or BCPNCO_19935 | -
Acetaldehyde:NAD+ oxidoreductase | H2O + NAD + Acetaldehyde → 2 H+ + NADH + Acetate | cytosol | 1.2.1.3, 1.1.1.70 | BCPNCO_19415 | -
3-aminopropanal:NAD+ oxidoreductase | 2 H+ + NADH + beta-Alanine ⇌ H2O + NAD + 3-Aminopropanal | cytosol | 1.2.1.3, 1.1.1.70 | BCPNCO_19415 | -
Glycerol:NAD+ oxidoreductase | NAD + Glycerol ⇌ H+ + NADH + D-Glyceraldehyde | cytosol | 1.1.1.1 | BCPNCO_16855 or BCPNCO_16860 or BCPNCO_17335 or BCPNCO_19285 or BCPNCO_19935 | -
Retinol:NAD+ oxidoreductase | NAD + Retinol ⇌ H+ + NADH + Retinal | cytosol | 1.1.1.1 | BCPNCO_19285 or BCPNCO_19935 | -
Propane-1,3-diol:NAD+ 1-oxidoreductase | H+ + NADH + Propanal ⇌ NAD + Optal | cytosol | 1.1.1.1 | BCPNCO_19285 or BCPNCO_19415 or BCPNCO_19935 | -
Phenylethylalcohol:NAD+ oxidoreductase | NAD + 2-phenylethanol ⇌ H+ + NADH + alpha-Tolualdehyde | cytosol | 1.1.1.1 | BCPNCO_19285 or BCPNCO_19935 | -
3,4-Dihydroxyphenylacetaldehyde:NAD+ oxidoreductase | H2O + NAD + Protocatechuatealdehyde ⇌ 2 H+ + NADH + Homoprotocatechuate | cytosol | 1.2.1.3, 1.1.1.70 | BCPNCO_19415 | -
4-Hydroxyphenylethanol:NAD+ oxidoreductase | NAD + Tyrosol ⇌ H+ + NADH + 4-Hydroxyphenylacetaldehyde | cytosol | 1.1.1.1 | BCPNCO_19285 or BCPNCO_19935 | -
rxn03282 | NAD + 5beta-Cholestane-3alpha,7alpha,26-triol ⇌ H+ + NADH + 3alpha,7alpha-Dihydroxy-5beta-cholestan-26-al | cytosol | 1.1.1.1 | BCPNCO_19285 or BCPNCO_19935 | -
3,4-Dihydroxyphenylethyleneglycol:NAD+ oxidoreductase | NAD + 3,4-Dihydroxyphenylethyleneglycol ⇌ H+ + NADH + 3,4-Dihydroxymandelaldehyde | cytosol | 1.1.1.1 | BCPNCO_19285 or BCPNCO_19935 | -
3,4-Dihydroxymandelaldehyde:NAD+ oxidoreductase | H2O + NAD + 3,4-Dihydroxymandelaldehyde ⇌ 2 H+ + NADH + Dihydroxymandelic acid | cytosol | 1.2.1.3, 1.1.1.70 | BCPNCO_19415 | -
3-Methoxy-4-hydroxyphenylglycolaldehyde:NAD+ oxidoreductase | H2O + NAD + 3-Methoxy-4-hydroxyphenylglycolaldehyde ⇌ 2 H+ + NADH + Vanillylmandelic acid | cytosol | 1.2.1.3, 1.1.1.70 | BCPNCO_19415 | -
3-Methylbutanol:NAD(P) oxidoreductase | NAD + Isoamyl alcohol ⇌ H+ + NADH + 3-Methylbutanal | cytosol | 1.1.1.1 | BCPNCO_19285 or BCPNCO_19935 | -
1-hydroxymethylnaphthalene:NAD+ oxidoreductase | NAD + 1-Naphthalenemethanol ⇌ H+ + NADH + 1-Naphthaldehyde | cytosol | 1.1.1.1 | BCPNCO_19285 or BCPNCO_19935 | -
(2-naphthyl)methanol:NAD+ oxidoreductase | NAD + (2-Naphthyl)methanol ⇌ H+ + NADH + 2-Naphthaldehyde | cytosol | 1.1.1.1 | BCPNCO_19285 or BCPNCO_19935 | -
Trichloroethanol:NAD+ oxidoreductase | H+ + NADH + Chloral hydrate → H2O + NAD + Trichloroethanol | cytosol | 1.1.1.1 | BCPNCO_19285 or BCPNCO_19935 | -
alcophosphamide:NAD+ oxidoreductase | H+ + NADH + Aldophosphamide ⇌ NAD + Alcophosphamide | cytosol | 1.1.1.1 | BCPNCO_19285 or BCPNCO_19935 | -
2-phenyl-1,3-propanediol monocarbamate:NAD+ oxidoreductase | NAD + 2-Phenyl-1,3-propanediol monocarbamate ⇌ H+ + NADH + 3-Carbamoyl-2-phenylpropionaldehyde | cytosol | 1.1.1.1 | BCPNCO_19285 or BCPNCO_19935 | -
4-hydroxy-5-phenyltetrahydro-1,3-oxazin-2-one:NAD+ oxidoreductase | NAD + 4-Hydroxy-5-phenyltetrahydro-1,3-oxazin-2-one ⇌ H+ + NADH + 5-Phenyl-1,3-oxazinane-2,4-dione | cytosol | 1.1.1.1 | BCPNCO_19285 or BCPNCO_19935 | -
trans-3-Chloro-2-propene-1-ol:NAD+ oxidoreductase | NAD + trans-3-Chloro-2-propene-1-ol ⇌ H+ + NADH + 3-Chloroallyl aldehyde | cytosol | 1.1.1.1 | BCPNCO_19285 or BCPNCO_19935 | -
cis-3-Chloro-2-propene-1-ol:NAD+ oxidoreductase | NAD + cis-3-Chloro-2-propene-1-ol ⇌ H+ + NADH + cis-3-Chloroallyl aldehyde | cytosol | 1.1.1.1 | BCPNCO_19285 or BCPNCO_19935 | -